glycerol degradation I in an organism or community that the file does not name
Subsystem of test (mcpalumbo/fasttarget), a genome-scale metabolic model of an organism or community that the file does not name. It holds 3 reactions and 1 gene.
The model file names no subsystems; reactions are grouped by the subsystem or pathway that their identifiers have in BiGG, VMH, KEGG or MetaCyc, so a group may be only a fragment of its pathway.

1. DL-glycerol 3-phosphate oxidase (misleading), EC 1.1.5.3
   an electron-transfer quinone [CCO-CYTOSOL] + sn-glycerol 3-phosphate [CCO-IN] → an electron-transfer quinol [CCO-CYTOSOL] + glycerone phosphate [CCO-IN]
   Rhea 18978

2. ATP:glycerol 3-phosphotransferase, EC 2.7.1.30
   glycerol + ATP → H+ + sn-glycerol 3-phosphate + ADP  (CCO-CYTOSOL)
   Genes: glpK
   Rhea 21647; KEGG R00847

3. glycerol transport in/out via diffusion reversible
   glycerol [CCO-OUT] → glycerol [CCO-IN]
   Rhea 29675